AGORA2 Escherichia coli P0299438 7: Fatty acid synthesis
Organism: Escherichia coli P0299438 7
126 reactions and 9 genes.

1. 2-methylpropionyl-ACPmalonyl-[acyl-carrier-protein] C-acyltransferase (decarboxylating) (3OAS2M3), EC 2.3.1.41
   2-methylpropionyl-ACP,isobutyryl-ACP + H+ + Malonyl-[acyl-carrier protein] → 4-methyl-3-oxo-pentanoyl-ACP + acyl carrier protein + CO2  (cytosol)
   Genes: ECP02994387_RS17675 and ECP02994387_RS17695

2. 4-methyl-3-oxo-pentanoyl-ACPNADP+ oxidoreductase (3OAR4M5), EC 1.1.1.100
   4-methyl-3-oxo-pentanoyl-ACP + H+ + NADPH ⇌ 4-methyl-3-hydroxy-pentanoyl-ACP + NADP+  (cytosol)
   Genes: ECP02994387_RS17685

3. 3-methylbutanoyl-ACPmalonyl-[acyl-carrier-protein] C-acyltransferase (decarboxylating) (3OAS3M4), EC 2.3.1.41
   3-methylbutanoyl-ACP,isovaleryl-ACP + H+ + Malonyl-[acyl-carrier protein] → 5-methyl-3-oxo-hexanoyl-ACP + acyl carrier protein + CO2  (cytosol)
   Genes: ECP02994387_RS17695 and ECP02994387_RS17675

4. 5-methyl-3-oxo-hexanoyl-ACPNADP+ oxidoreductase (3OAR5M6), EC 1.1.1.100
   5-methyl-3-oxo-hexanoyl-ACP + H+ + NADPH ⇌ 5-methyl-3-hydroxy-hexanoyl-ACP + NADP+  (cytosol)
   Genes: ECP02994387_RS17685

5. 5-methyl-3-hydroxy-hexanoyl-ACP hydro-lyase (3HAD5M6), EC 4.2.1.59
   5-methyl-3-hydroxy-hexanoyl-ACP → 5-methyl-trans-hex-2-enoyl-ACP + H2O  (cytosol)

6. 5-methyl-trans-hex-2-enoyl-ACPNAD+ oxidoreductase (A-specific) (EAR5M6x), EC 1.3.1.9
   5-methyl-trans-hex-2-enoyl-ACP + H+ + NADH → 5-methyl-hexanoyl-ACP + NAD+  (cytosol)
   Genes: ECP02994387_RS16620

7. 5-methyl-hexanoyl-ACPmalonyl-[acyl-carrier-protein] C-acyltransferase (decarboxylating) (3OAS5M6), EC 2.3.1.41
   5-methyl-hexanoyl-ACP + H+ + Malonyl-[acyl-carrier protein] → 7-methyl-3-oxo-octanoyl-ACP + acyl carrier protein + CO2  (cytosol)
   Genes: ECP02994387_RS17675 and ECP02994387_RS17695

8. 7-methyl-3-oxo-octanoyl-ACPNADP+ oxidoreductase (3OAR7M8), EC 1.1.1.100
   7-methyl-3-oxo-octanoyl-ACP + H+ + NADPH ⇌ 7-methyl-3-hydroxy-octanoyl-ACP + NADP+  (cytosol)
   Genes: ECP02994387_RS17685

9. 7-methyl-3-hydroxy-octanoyl-ACP hydro-lyase (3HAD7M8), EC 4.2.1.59
   7-methyl-3-hydroxy-octanoyl-ACP → 7-methyl-trans-oct-2-enoyl-ACP + H2O  (cytosol)

10. 7-methyl-trans-oct-2-enoyl-ACPNAD+ oxidoreductase (A-specific) (EAR7M8x), EC 1.3.1.9
   7-methyl-trans-oct-2-enoyl-ACP + H+ + NADH → 7-methyl-octanoyl-ACP + NAD+  (cytosol)
   Genes: ECP02994387_RS16620

11. 7-methyl-octanoyl-ACPmalonyl-[acyl-carrier-protein] C-acyltransferase (decarboxylating) (3OAS7M8), EC 2.3.1.41
   7-methyl-octanoyl-ACP + H+ + Malonyl-[acyl-carrier protein] → 9-methyl-3-oxo-decanoyl-ACP + acyl carrier protein + CO2  (cytosol)
   Genes: ECP02994387_RS17695 and ECP02994387_RS17675

12. 9-methyl-3-oxo-decanoyl-ACPNADP+ oxidoreductase (3OAR9M10), EC 1.1.1.100
   9-methyl-3-oxo-decanoyl-ACP + H+ + NADPH ⇌ 9-methyl-3-hydroxy-decanoyl-ACP + NADP+  (cytosol)
   Genes: ECP02994387_RS17685

13. 9-methyl-3-hydroxy-decanoyl-ACP hydro-lyase (3HAD9M10), EC 4.2.1.59
   9-methyl-3-hydroxy-decanoyl-ACP → 9-methyl-trans-dec-2-enoyl-ACP + H2O  (cytosol)

14. 9-methyl-trans-dec-2-enoyl-ACPNAD+ oxidoreductase (A-specific) (EAR9M10x), EC 1.3.1.9
   9-methyl-trans-dec-2-enoyl-ACP + H+ + NADH → 9-methyl-decanoyl-ACP + NAD+  (cytosol)
   Genes: ECP02994387_RS16620

15. 9-methyl-decanoyl-ACPmalonyl-[acyl-carrier-protein] C-acyltransferase (decarboxylating) (3OAS9M10), EC 2.3.1.41
   9-methyl-decanoyl-ACP + H+ + Malonyl-[acyl-carrier protein] → 11-methyl-3-oxo-dodecanoyl-ACP + acyl carrier protein + CO2  (cytosol)
   Genes: ECP02994387_RS17695 and ECP02994387_RS17675

16. 11-methyl-3-oxo-dodecanoyl-ACPNADP+ oxidoreductase (3OAR11M12), EC 1.1.1.100
   11-methyl-3-oxo-dodecanoyl-ACP + H+ + NADPH ⇌ 11-methyl-3-hydroxy-dodecanoyl-ACP + NADP+  (cytosol)
   Genes: ECP02994387_RS17685

17. 11-methyl-3-hydroxy-dodecanoyl-ACP hydro-lyase (3HAD11M12), EC 4.2.1.59
   11-methyl-3-hydroxy-dodecanoyl-ACP → 11-methyl-trans-dodec-2-enoyl-ACP + H2O  (cytosol)

18. 11-methyl-trans-dodec-2-enoyl-ACPNAD+ oxidoreductase (A-specific) (EAR11M12x), EC 1.3.1.9
   11-methyl-trans-dodec-2-enoyl-ACP + H+ + NADH → 11-methyl-dodecanoyl-ACP + NAD+  (cytosol)
   Genes: ECP02994387_RS16620

19. 11-methyl-dodecanoyl-ACPmalonyl-[acyl-carrier-protein] C-acyltransferase (decarboxylating) (3OAS11M12), EC 2.3.1.41
   11-methyl-dodecanoyl-ACP + H+ + Malonyl-[acyl-carrier protein] → 13-methyl-3-oxo-tetra-decanoyl-ACP + acyl carrier protein + CO2  (cytosol)
   Genes: ECP02994387_RS17695 and ECP02994387_RS17675

20. 13-methyl-3-oxo-tetra-decanoyl-ACPNADP+ oxidoreductase (3OAR13M14), EC 1.1.1.100
   13-methyl-3-oxo-tetra-decanoyl-ACP + H+ + NADPH ⇌ 13-methyl-3-hydroxy-tetra-decanoyl-ACP + NADP+  (cytosol)
   Genes: ECP02994387_RS17685

21. 13-methyl-3-hydroxy-tetra-decanoyl-ACP hydro-lyase (3HAD13M14), EC 4.2.1.59
   13-methyl-3-hydroxy-tetra-decanoyl-ACP → 13-methyl-trans-tetra-dec-2-enoyl-ACP + H2O  (cytosol)

22. 13-methyl-trans-tetra-dec-2-enoyl-ACPNAD+ oxidoreductase (A-specific) (EAR13M14x), EC 1.3.1.9
   13-methyl-trans-tetra-dec-2-enoyl-ACP + H+ + NADH → 13-methyl-tetra-decanoyl-ACP + NAD+  (cytosol)
   Genes: ECP02994387_RS16620

23. 13-methyl-tetra-decanoyl-ACPmalonyl-[acyl-carrier-protein] C-acyltransferase (decarboxylating) (3OAS13M14), EC 2.3.1.41
   13-methyl-tetra-decanoyl-ACP + H+ + Malonyl-[acyl-carrier protein] → 15-methyl-3-oxo-hexa-decanoyl-ACP + acyl carrier protein + CO2  (cytosol)
   Genes: ECP02994387_RS17695 and ECP02994387_RS17675

24. 15-methyl-3-oxo-hexa-decanoyl-ACPNADP+ oxidoreductase (3OAR15M16), EC 1.1.1.100
   15-methyl-3-oxo-hexa-decanoyl-ACP + H+ + NADPH ⇌ 15-methyl-3-hydroxy-hexa-decanoyl-ACP + NADP+  (cytosol)
   Genes: ECP02994387_RS17685

25. 15-methyl-3-hydroxy-hexa-decanoyl-ACP hydro-lyase (3HAD15M16), EC 4.2.1.59
   15-methyl-3-hydroxy-hexa-decanoyl-ACP → 15-methyl-trans-hexa-dec-2-enoyl-ACP + H2O  (cytosol)

26. 15-methyl-trans-hexa-dec-2-enoyl-ACPNAD+ oxidoreductase (A-specific) (EAR15M16x), EC 1.3.1.9
   15-methyl-trans-hexa-dec-2-enoyl-ACP + H+ + NADH → 15-methyl-hexa-decanoyl-ACP + NAD+  (cytosol)
   Genes: ECP02994387_RS16620

27. 4-methyl-3-oxo-hexanoyl-ACPmalonyl-[acyl-carrier-protein] C-acyltransferase (decarboxylating) (3OAS4M3O6), EC 2.3.1.41
   2-methylbutanoyl-ACP,2-methylbutyryl-ACP + H+ + Malonyl-[acyl-carrier protein] → 4-methyl-3-oxo-hexanoyl-ACP + acyl carrier protein + CO2  (cytosol)
   Genes: ECP02994387_RS17695 and ECP02994387_RS17675

28. 4-methyl-3-oxo-hexanoyl-ACPNADP+ oxidoreductase (3OAR4M6), EC 1.1.1.100
   4-methyl-3-oxo-hexanoyl-ACP + H+ + NADPH ⇌ 4-methyl-3-hydroxy-hexanoyl-ACP + NADP+  (cytosol)
   Genes: ECP02994387_RS17685

29. 4-methyl-3-hydroxy-hexanoyl-ACP hydro-lyase (3HAD4M6), EC 4.2.1.59
   4-methyl-3-hydroxy-hexanoyl-ACP → 4-methyl-trans-hex-2-enoyl-ACP + H2O  (cytosol)

30. 4-methyl-trans-hex-2-enoyl-ACPNAD+ oxidoreductase (A-specific) (EAR4M6x), EC 1.3.1.9
   4-methyl-trans-hex-2-enoyl-ACP + H+ + NADH → 4-methyl-hexanoyl-ACP + NAD+  (cytosol)
   Genes: ECP02994387_RS16620

31. 4-methyl-hexanoyl-ACPmalonyl-[acyl-carrier-protein] C-acyltransferase (decarboxylating) (3OAS4M6), EC 2.3.1.41
   4-methyl-hexanoyl-ACP + H+ + Malonyl-[acyl-carrier protein] → 6-methyl-3-oxo-octanoyl-ACP + acyl carrier protein + CO2  (cytosol)
   Genes: ECP02994387_RS17695 and ECP02994387_RS17675

32. 6-methyl-3-oxo-octanoyl-ACPNADP+ oxidoreductase (3OAR6M8), EC 1.1.1.100
   6-methyl-3-oxo-octanoyl-ACP + H+ + NADPH ⇌ 6-methyl-3-hydroxy-octanoyl-ACP + NADP+  (cytosol)
   Genes: ECP02994387_RS17685

33. 6-methyl-3-hydroxy-octanoyl-ACP hydro-lyase (3HAD6M8), EC 4.2.1.59
   6-methyl-3-hydroxy-octanoyl-ACP → 6-methyl-trans-oct-2-enoyl-ACP + H2O  (cytosol)

34. 6-methyl-trans-oct-2-enoyl-ACPNAD+ oxidoreductase (A-specific) (EAR6M8x), EC 1.3.1.9
   6-methyl-trans-oct-2-enoyl-ACP + H+ + NADH → 6-methyl-octanoyl-ACP + NAD+  (cytosol)
   Genes: ECP02994387_RS16620

35. 6-methyl-octanoyl-ACPmalonyl-[acyl-carrier-protein] C-acyltransferase (decarboxylating) (3OAS6M8), EC 2.3.1.41
   6-methyl-octanoyl-ACP + H+ + Malonyl-[acyl-carrier protein] → 8-methyl-3-oxo-decanoyl-ACP + acyl carrier protein + CO2  (cytosol)
   Genes: ECP02994387_RS17695 and ECP02994387_RS17675

36. 8-methyl-3-oxo-decanoyl-ACPNADP+ oxidoreductase (3OAR8M10), EC 1.1.1.100
   8-methyl-3-oxo-decanoyl-ACP + H+ + NADPH ⇌ 8-methyl-3-hydroxy-decanoyl-ACP + NADP+  (cytosol)
   Genes: ECP02994387_RS17685

37. 8-methyl-3-hydroxy-decanoyl-ACP hydro-lyase (3HAD8M10), EC 4.2.1.59
   8-methyl-3-hydroxy-decanoyl-ACP → 8-methyl-trans-dec-2-enoyl-ACP + H2O  (cytosol)

38. 8-methyl-trans-dec-2-enoyl-ACPNAD+ oxidoreductase (A-specific) (EAR8M10x), EC 1.3.1.9
   8-methyl-trans-dec-2-enoyl-ACP + H+ + NADH → 8-methyl-decanoyl-ACP + NAD+  (cytosol)
   Genes: ECP02994387_RS16620

39. 8-methyl-decanoyl-ACPmalonyl-[acyl-carrier-protein] C-acyltransferase (decarboxylating) (3OAS8M10), EC 2.3.1.41
   8-methyl-decanoyl-ACP + H+ + Malonyl-[acyl-carrier protein] → 10-methyl-3-oxo-dodecanoyl-ACP + acyl carrier protein + CO2  (cytosol)
   Genes: ECP02994387_RS17675 and ECP02994387_RS17695

40. 10-methyl-3-oxo-dodecanoyl-ACPNADP+ oxidoreductase (3OAR10M12), EC 1.1.1.100
   10-methyl-3-oxo-dodecanoyl-ACP + H+ + NADPH ⇌ 10-methyl-3-hydroxy-dodecanoyl-ACP + NADP+  (cytosol)
   Genes: ECP02994387_RS17685

41. 10-methyl-3-hydroxy-dodecanoyl-ACP hydro-lyase (3HAD10M12), EC 4.2.1.59
   10-methyl-3-hydroxy-dodecanoyl-ACP → 10-methyl-trans-dodec-2-enoyl-ACP + H2O  (cytosol)

42. 10-methyl-trans-dodec-2-enoyl-ACPNAD+ oxidoreductase (A-specific) (EAR10M12x), EC 1.3.1.9
   10-methyl-trans-dodec-2-enoyl-ACP + H+ + NADH → 10-methyl-dodecanoyl-ACP + NAD+  (cytosol)
   Genes: ECP02994387_RS16620

43. 10-methyl-dodecanoyl-ACPmalonyl-[acyl-carrier-protein] C-acyltransferase (decarboxylating) (3OAS10M12), EC 2.3.1.41
   10-methyl-dodecanoyl-ACP + H+ + Malonyl-[acyl-carrier protein] → 12-methyl-3-oxo-tetra-decanoyl-ACP + acyl carrier protein + CO2  (cytosol)
   Genes: ECP02994387_RS17695 and ECP02994387_RS17675

44. 12-methyl-3-oxo-tetra-decanoyl-ACPNADP+ oxidoreductase (3OAR12M14), EC 1.1.1.100
   12-methyl-3-oxo-tetra-decanoyl-ACP + H+ + NADPH ⇌ 12-methyl-3-hydroxy-tetra-decanoyl-ACP + NADP+  (cytosol)
   Genes: ECP02994387_RS17685

45. 12-methyl-3-hydroxy-tetra-decanoyl-ACP hydro-lyase (3HAD12M14), EC 4.2.1.59
   12-methyl-3-hydroxy-tetra-decanoyl-ACP → 12-methyl-trans-tetra-dec-2-enoyl-ACP + H2O  (cytosol)

46. 12-methyl-trans-tetra-dec-2-enoyl-ACPNAD+ oxidoreductase (A-specific) (EAR12M14x), EC 1.3.1.9
   12-methyl-trans-tetra-dec-2-enoyl-ACP + H+ + NADH → 12-methyl-tetra-decanoyl-ACP + NAD+  (cytosol)
   Genes: ECP02994387_RS16620

47. 12-methyl-tetra-decanoyl-ACPmalonyl-[acyl-carrier-protein] C-acyltransferase (decarboxylating) (3OAS12M14), EC 2.3.1.41
   12-methyl-tetra-decanoyl-ACP + H+ + Malonyl-[acyl-carrier protein] → 14-methyl-3-oxo-hexa-decanoyl-ACP + acyl carrier protein + CO2  (cytosol)
   Genes: ECP02994387_RS17675 and ECP02994387_RS17695

48. 14-methyl-3-oxo-hexa-decanoyl-ACPNADP+ oxidoreductase (3OAR14M16), EC 1.1.1.100
   14-methyl-3-oxo-hexa-decanoyl-ACP + H+ + NADPH ⇌ 14-methyl-3-hydroxy-hexa-decanoyl-ACP + NADP+  (cytosol)
   Genes: ECP02994387_RS17685

49. 14-methyl-3-hydroxy-hexa-decanoyl-ACP hydro-lyase (3HAD14M16), EC 4.2.1.59
   14-methyl-3-hydroxy-hexa-decanoyl-ACP → 14-methyl-trans-hexa-dec-2-enoyl-ACP + H2O  (cytosol)

50. 14-methyl-trans-hexa-dec-2-enoyl-ACPNAD+ oxidoreductase (A-specific) (EAR14M16x), EC 1.3.1.9
   14-methyl-trans-hexa-dec-2-enoyl-ACP + H+ + NADH → 14-methyl-hexa-decanoyl-ACP + NAD+  (cytosol)
   Genes: ECP02994387_RS16620

51. 10-methyl-trans-undec-2-enoyl-ACPNAD+ oxidoreductase (A-specific) (EAR10M11x), EC 1.3.1.9
   10-methyl-trans-undec-2-enoyl-ACP + H+ + NADH → 10-methyl-undecanoyl-ACP + NAD+  (cytosol)
   Genes: ECP02994387_RS16620

52. 10-methyl-undecanoyl-ACPmalonyl-[acyl-carrier-protein] C-acyltransferase (decarboxylating) (3OAS10M11), EC 2.3.1.41
   10-methyl-undecanoyl-ACP + H+ + Malonyl-[acyl-carrier protein] → 12-methyl-3-oxo-tridecanoyl-ACP + acyl carrier protein + CO2  (cytosol)
   Genes: ECP02994387_RS17675 and ECP02994387_RS17695

53. 12-methyl-3-oxo-tridecanoyl-ACPNADP+ oxidoreductase (3OAR12M13), EC 1.1.1.100
   12-methyl-3-oxo-tridecanoyl-ACP + H+ + NADPH ⇌ 12-methyl-3-hydroxy-tridecanoyl-ACP + NADP+  (cytosol)
   Genes: ECP02994387_RS17685

54. 12-methyl-trans-tridec-2-enoyl-ACPNAD+ oxidoreductase (A-specific) (EAR12M13x), EC 1.3.1.9
   12-methyl-trans-tridec-2-enoyl-ACP + H+ + NADH → 12-methyl-tridecanoyl-ACP + NAD+  (cytosol)
   Genes: ECP02994387_RS16620

55. 12-methyl-tridecanoyl-ACPmalonyl-[acyl-carrier-protein] C-acyltransferase (decarboxylating) (3OAS12M13), EC 2.3.1.41
   12-methyl-tridecanoyl-ACP + H+ + Malonyl-[acyl-carrier protein] → 14-methyl-3-oxo-pentadecanoyl-ACP + acyl carrier protein + CO2  (cytosol)
   Genes: ECP02994387_RS17675 and ECP02994387_RS17695

56. 14-methyl-3-oxo-pentadecanoyl-ACPNADP+ oxidoreductase (3OAR14M15), EC 1.1.1.100
   14-methyl-3-oxo-pentadecanoyl-ACP + H+ + NADPH ⇌ 14-methyl-3-hydroxy-pentadecanoyl-ACP + NADP+  (cytosol)
   Genes: ECP02994387_RS17685

57. 14-methyl-trans-pentadec-2-enoyl-ACPNAD+ oxidoreductase (A-specific) (EAR14M15x), EC 1.3.1.9
   14-methyl-trans-pentadec-2-enoyl-ACP + H+ + NADH → 14-methyl-pentadecanoyl-ACP + NAD+  (cytosol)
   Genes: ECP02994387_RS16620

58. 4-methyl-trans-pent-2-enoyl-ACPNAD+ oxidoreductase (A-specific) (EAR4M5x), EC 1.3.1.9
   4-methyl-trans-pent-2-enoyl-ACP + H+ + NADH → 4-methyl-pentanoyl-ACP + NAD+  (cytosol)
   Genes: ECP02994387_RS16620

59. 4-methyl-pentanoyl-ACPmalonyl-[acyl-carrier-protein] C-acyltransferase (decarboxylating) (3OAS4M5), EC 2.3.1.41
   4-methyl-pentanoyl-ACP + H+ + Malonyl-[acyl-carrier protein] → 6-methyl-3-oxo-heptanoyl-ACP + acyl carrier protein + CO2  (cytosol)
   Genes: ECP02994387_RS17695 and ECP02994387_RS17675

60. 6-methyl-3-oxo-heptanoyl-ACPNADP+ oxidoreductase (3OAR6M7), EC 1.1.1.100
   6-methyl-3-oxo-heptanoyl-ACP + H+ + NADPH ⇌ 6-methyl-3-hydroxy-heptanoyl-ACP + NADP+  (cytosol)
   Genes: ECP02994387_RS17685

61. 6-methyl-trans-hept-2-enoyl-ACPNAD+ oxidoreductase (A-specific) (EAR6M7x), EC 1.3.1.9
   6-methyl-trans-hept-2-enoyl-ACP + H+ + NADH → 6-methyl-heptanoyl-ACP + NAD+  (cytosol)
   Genes: ECP02994387_RS16620

62. 6-methyl-heptanoyl-ACPmalonyl-[acyl-carrier-protein] C-acyltransferase (decarboxylating) (3OAS6M7), EC 2.3.1.41
   6-methyl-heptanoyl-ACP + H+ + Malonyl-[acyl-carrier protein] → 8-methyl-3-oxo-nonanoyl-ACP + acyl carrier protein + CO2  (cytosol)
   Genes: ECP02994387_RS17695 and ECP02994387_RS17675

63. 8-methyl-3-oxo-nonanoyl-ACPNADP+ oxidoreductase (3OAR8M9), EC 1.1.1.100
   8-methyl-3-oxo-nonanoyl-ACP + H+ + NADPH ⇌ 8-methyl-3-hydroxy-nonanoyl-ACP + NADP+  (cytosol)
   Genes: ECP02994387_RS17685

64. 8-methyl-trans-non-2-enoyl-ACPNAD+ oxidoreductase (A-specific) (EAR8M9x), EC 1.3.1.9
   8-methyl-trans-non-2-enoyl-ACP + H+ + NADH → 8-methyl-nonanoyl-ACP + NAD+  (cytosol)
   Genes: ECP02994387_RS16620

65. 8-methyl-nonanoyl-ACPmalonyl-[acyl-carrier-protein] C-acyltransferase (decarboxylating) (3OAS8M9), EC 2.3.1.41
   8-methyl-nonanoyl-ACP + H+ + Malonyl-[acyl-carrier protein] → 10-methyl-3-oxo-undecanoyl-ACP + acyl carrier protein + CO2  (cytosol)
   Genes: ECP02994387_RS17675 and ECP02994387_RS17695

66. 10-methyl-3-oxo-undecanoyl-ACPNADP+ oxidoreductase (3OAR10M11), EC 1.1.1.100
   10-methyl-3-oxo-undecanoyl-ACP + H+ + NADPH ⇌ 10-methyl-3-hydroxy-undecanoyl-ACP + NADP+  (cytosol)
   Genes: ECP02994387_RS17685

67. 3-hydroxyacyl-CoA dehydratase (3-hydroxyisobutyryl-CoA) (ECOAH12), EC 4.2.1.17
   2-Methylprop-2-enoyl-CoA + H2O → (S)-3-Hydroxyisobutyryl-CoA  (cytosol)
   Genes: ECP02994387_RS03010 or ECP02994387_RS10990

68. 2-Methylprop-2-enoyl-CoA (2-Methylbut-2-enoyl-CoA) (ECOAH9), EC 4.2.1.17
   2-methylcrotonoyl-CoA(4-) + H2O ⇌ (2S,3S)-3-hydroxy-2-methylbutanoyl-CoA(4-)  (cytosol)
   Genes: ECP02994387_RS03010 or ECP02994387_RS10990

69. 3-hydroxyacyl-CoA dehydrogenase (2-Methylacetoacetyl-CoA) (HACD9), EC 1.1.1.35
   (2S,3S)-3-hydroxy-2-methylbutanoyl-CoA(4-) + NAD+ ⇌ 2-methylacetoacetyl-CoA(4-) + H+ + NADH  (cytosol)
   Genes: (ECP02994387_RS03010 or ECP02994387_RS10990) and unknown gene

70. Fatty-Acid- Coenzyme A Ligase (Tetradecanoate) (FACOAL140i), EC 6.2.1.3
   ATP + CoA + tetradecanoate (n-C14:0) → AMP + Diphosphate + Tetradecanoyl-CoA (n-C14:0CoA)  (cytosol)
   Genes: ECP02994387_RS07080 or ECP02994387_RS13955

71. C160 Fatty Acid Activation (FACOAL160i), EC 6.2.1.3
   ATP + CoA + Hexadecanoate (n-C16:0) → AMP + Palmitoyl-CoA (n-C16:0CoA) + Diphosphate  (cytosol)
   Genes: ECP02994387_RS07080 or ECP02994387_RS13955

72. Fatty-Acid- Coenzyme A Ligase (Hexadecenoate) (FACOAL161)
   ATP + CoA + Hexadecenoate (n-C16:1) ⇌ AMP + Hexadecenoyl-CoA (n-C16:1CoA) + Diphosphate  (cytosol)
   Genes: ECP02994387_RS13955 or ECP02994387_RS07080

73. C180 Fatty Acid Activation (FACOAL180i), EC 6.2.1.3
   ATP + CoA + octadecanoate (n-C18:0) → AMP + Diphosphate + Stearoyl-CoA (n-C18:0CoA)  (cytosol)
   Genes: ECP02994387_RS07080 or ECP02994387_RS13955

74. C181 Fatty Acid Activation (FACOAL181i), EC 6.2.1.3
   ATP + CoA + octadecenoate (n-C18:1) → AMP + Octadecenoyl-CoA (n-C18:1CoA) + Diphosphate  (cytosol)
   Genes: ECP02994387_RS07080 or ECP02994387_RS13955

75. fatty-acid--CoA ligase (ANTEISO15) (FACOALAI15), EC 6.2.1.3
   ATP + CoA + Fatty acid (Anteiso-C15:0) ⇌ fa4coa,Anteiso-C15:0 CoA Anteisopentadecanoyl-CoA + AMP + Diphosphate  (cytosol)
   Genes: ECP02994387_RS07080 or ECP02994387_RS13955

76. fatty-acid--CoA ligase (ANTEISO17) (FACOALAI17), EC 6.2.1.3
   ATP + CoA + Fatty acid (Anteiso-C17:0) ⇌ fa12coa,Anteiso-C17:0 CoA Anteisoheptadecanoyl-CoA + AMP + Diphosphate  (cytosol)
   Genes: ECP02994387_RS07080 or ECP02994387_RS13955

77. fatty-acid--CoA ligase (ISO14) (FACOALI14), EC 6.2.1.3
   ATP + CoA + Fatty acid (Iso-C14:0) ⇌ AMP + fa1coa,Iso-C14:0 CoA Isotetradecanoyl-CoA + Diphosphate  (cytosol)
   Genes: ECP02994387_RS13955 or ECP02994387_RS07080

78. fatty-acid--CoA ligase (ISO15) (FACOALI15), EC 6.2.1.3
   ATP + CoA + Fatty acid (Iso-C15:0) ⇌ AMP + fa3coa,Iso-C15:0 CoA Isopentadecanoyl-CoA + Diphosphate  (cytosol)
   Genes: ECP02994387_RS07080 or ECP02994387_RS13955

79. fatty-acid--CoA ligase (ISO16) (FACOALI16), EC 6.2.1.3
   ATP + CoA + Fatty acid (iso-C16:0) ⇌ AMP + fa6coa,Iso-C16:0 CoA Isohexadecanoyl-CoA + Diphosphate  (cytosol)
   Genes: ECP02994387_RS07080 or ECP02994387_RS13955

80. fatty-acid--CoA ligase (ISO17) (FACOALI17), EC 6.2.1.3
   ATP + CoA + Fatty acid (Iso-C17:0) ⇌ AMP + fa11coa, Iso-C17:0 CoA Isoheptadecanoyl-CoA + Diphosphate  (cytosol)
   Genes: ECP02994387_RS13955 or ECP02994387_RS07080

81. 3-hydroxyacyl-CoA dehydrogenase (acetoacetyl-CoA) (HACD1), EC 1.1.1.35
   Acetoacetyl-CoA + H+ + NADH ⇌ (S)-3-hydroxybutanoyl-CoA(4-) + NAD+  (cytosol)
   Genes: (ECP02994387_RS10990 or ECP02994387_RS03010) and unknown gene

82. 3-hydroxyacyl-CoA dehydratase (3-hydroxybutanoyl-CoA) (ECOAH1), EC 4.2.1.17
   (S)-3-hydroxybutanoyl-CoA(4-) ⇌ crotonoyl-CoA(4-) + H2O  (cytosol)
   Genes: ECP02994387_RS03010 or ECP02994387_RS10990

83. 3-hydroxyacyl-CoA dehydrogenase (3-oxohexanoyl-CoA) (HACD2), EC 1.1.1.35
   3-Oxohexanoyl-CoA + H+ + NADH ⇌ (S)-3-Hydroxyhexanoyl-CoA + NAD+  (cytosol)
   Genes: unknown gene and (ECP02994387_RS03010 or ECP02994387_RS10990)

84. 3-hydroxyacyl-CoA dehydrogenase (3-oxooctanoyl-CoA) (HACD3), EC 1.1.1.35
   3-Oxooctanoyl-CoA + H+ + NADH ⇌ (S)-3-Hydroxyoctanoyl-CoA + NAD+  (cytosol)
   Genes: unknown gene and (ECP02994387_RS10990 or ECP02994387_RS03010)

85. 3-hydroxyacyl-CoA dehydratase (3-hydroxyoctanoyl-CoA) (ECOAH3), EC 4.2.1.17
   (S)-3-Hydroxyoctanoyl-CoA ⇌ H2O + trans-Oct-2-enoyl-CoA  (cytosol)
   Genes: ECP02994387_RS03010 or ECP02994387_RS10990

86. 3-hydroxyacyl-CoA dehydrogenase (3-oxodecanoyl-CoA) (HACD4), EC 1.1.1.35
   3-Oxodecanoyl-CoA + H+ + NADH ⇌ (S)-3-Hydroxydecanoyl-CoA + NAD+  (cytosol)
   Genes: unknown gene and (ECP02994387_RS10990 or ECP02994387_RS03010)

87. 3-hydroxyacyl-CoA dehydratase (3-hydroxydecanoyl-CoA) (ECOAH4), EC 4.2.1.17
   (S)-3-Hydroxydecanoyl-CoA ⇌ trans-Dec-2-enoyl-CoA + H2O  (cytosol)
   Genes: ECP02994387_RS03010 or ECP02994387_RS10990

88. 3-hydroxyacyl-CoA dehydrogenase (3-oxododecanoyl-CoA) (HACD5), EC 1.1.1.35
   3-Oxododecanoyl-CoA + H+ + NADH ⇌ (S)-3-Hydroxydodecanoyl-CoA + NAD+  (cytosol)
   Genes: unknown gene and (ECP02994387_RS10990 or ECP02994387_RS03010)

89. 3-hydroxyacyl-CoA dehydratase (3-hydroxydodecanoyl-CoA) (ECOAH5), EC 4.2.1.17
   (S)-3-Hydroxydodecanoyl-CoA ⇌ trans-Dodec-2-enoyl-CoA + H2O  (cytosol)
   Genes: ECP02994387_RS10990 or ECP02994387_RS03010

90. 3-hydroxyacyl-CoA dehydrogenase (3-oxotetradecanoyl-CoA) (HACD6), EC 1.1.1.35
   3-Oxotetradecanoyl-CoA + H+ + NADH ⇌ (S)-3-Hydroxytetradecanoyl-CoA + NAD+  (cytosol)
   Genes: (ECP02994387_RS10990 or ECP02994387_RS03010) and unknown gene

91. 3-hydroxyacyl-CoA dehydratase (3-hydroxytetradecanoyl-CoA) (ECOAH6), EC 4.2.1.17
   (S)-3-Hydroxytetradecanoyl-CoA ⇌ H2O + trans-Tetradec-2-enoyl-CoA  (cytosol)
   Genes: ECP02994387_RS03010 or ECP02994387_RS10990

92. 3-hydroxyacyl-CoA dehydrogenase (3-oxohexadecanoyl-CoA) (HACD7), EC 1.1.1.35
   3-oxopalmitoyl-CoA(4-) + H+ + NADH ⇌ (S)-3-Hydroxyhexadecanoyl-CoA + NAD+  (cytosol)
   Genes: unknown gene and (ECP02994387_RS03010 or ECP02994387_RS10990)

93. 3-hydroxyacyl-CoA dehydratase (3-hydroxyhexadecanoyl-CoA) (ECOAH7), EC 4.2.1.17
   (S)-3-Hydroxyhexadecanoyl-CoA ⇌ H2O + trans-Hexadec-2-enoyl-CoA  (cytosol)
   Genes: ECP02994387_RS10990 or ECP02994387_RS03010

94. 3-hydroxyadipyl-CoA dehydrogenase (NADH) (HADPCOADH3), EC 1.1.1.35
   (3S)-3-Hydroxyadipyl-CoA + NAD+ → H+ + NADH + 3-Oxoadipyl-CoA  (cytosol)
   Genes: unknown gene and (ECP02994387_RS10990 or ECP02994387_RS03010)

95. beta-ketoacyl-ACP synthase (KAS14), EC 2.3.1.41
   Acetyl-ACP + H+ + Malonyl-[acyl-carrier protein] → acyl carrier protein + Acetoacetyl-ACP + CO2  (cytosol)
   Genes: (ECP02994387_RS17675 and ECP02994387_RS17695) or ECP02994387_RS11065

96. 3-oxoacyl-[acyl-carrier-protein] reductase (n-C4:0) (3OAR40), EC 1.1.1.100
   Acetoacetyl-ACP + H+ + NADPH ⇌ (3R)-3-Hydroxyacyl-[acyl-carrier protein] + NADP+  (cytosol)
   Genes: ECP02994387_RS17685

97. 3-hydroxyacyl-[acyl-carrier-protein] dehydratase (n-C4:0) (3HAD40), EC 4.2.1.59
   (3R)-3-Hydroxyacyl-[acyl-carrier protein] → But-2-enoyl-[acyl-carrier protein] + H2O  (cytosol)

98. enoyl-[acyl-carrier-protein] reductase (NADH) (n-C4:0) (EAR40x), EC 1.3.1.9
   But-2-enoyl-[acyl-carrier protein] + H+ + NADH → Butyryl-ACP (n-C4:0ACP) + NAD+  (cytosol)
   Genes: ECP02994387_RS16620

99. 3-oxoacyl-[acyl-carrier-protein] synthase (n-C6:0) (3OAS60), EC 2.3.1.41
   Butyryl-ACP (n-C4:0ACP) + H+ + Malonyl-[acyl-carrier protein] → 3-Oxohexanoyl-[acyl-carrier protein] + acyl carrier protein + CO2  (cytosol)
   Genes: (ECP02994387_RS17675 and ECP02994387_RS17695) or ECP02994387_RS11065

100. 3-oxoacyl-[acyl-carrier-protein] reductase (n-C6:0) (3OAR60), EC 1.1.1.100
   3-Oxohexanoyl-[acyl-carrier protein] + H+ + NADPH ⇌ (R)-3-Hydroxyhexanoyl-[acyl-carrier protein] + NADP+  (cytosol)
   Genes: ECP02994387_RS17685

101. 3-hydroxyacyl-[acyl-carrier-protein] dehydratase (n-C6:0) (3HAD60), EC 4.2.1.59
   (R)-3-Hydroxyhexanoyl-[acyl-carrier protein] → H2O + trans-Hex-2-enoyl-[acyl-carrier protein]  (cytosol)

102. enoyl-[acyl-carrier-protein] reductase (NADH) (n-C6:0) (EAR60x), EC 1.3.1.9
   H+ + NADH + trans-Hex-2-enoyl-[acyl-carrier protein] → Hexanoyl-ACP (n-C6:0ACP) + NAD+  (cytosol)
   Genes: ECP02994387_RS16620

103. 3-oxoacyl-[acyl-carrier-protein] synthase (n-C8:0) (3OAS80), EC 2.3.1.41
   H+ + Hexanoyl-ACP (n-C6:0ACP) + Malonyl-[acyl-carrier protein] → 3-Oxooctanoyl-[acyl-carrier protein] + acyl carrier protein + CO2  (cytosol)
   Genes: (ECP02994387_RS17675 and ECP02994387_RS17695) or ECP02994387_RS11065

104. 3-oxoacyl-[acyl-carrier-protein] reductase (n-C8:0) (3OAR80), EC 1.1.1.100
   3-Oxooctanoyl-[acyl-carrier protein] + H+ + NADPH ⇌ (R)-3-Hydroxyoctanoyl-[acyl-carrier protein] + NADP+  (cytosol)
   Genes: ECP02994387_RS17685

105. 3-hydroxyacyl-[acyl-carrier-protein] dehydratase (n-C8:0) (3HAD80), EC 4.2.1.59
   (R)-3-Hydroxyoctanoyl-[acyl-carrier protein] → H2O + trans-Oct-2-enoyl-[acyl-carrier protein]  (cytosol)

106. enoyl-[acyl-carrier-protein] reductase (NADH) (n-C8:0) (EAR80x), EC 1.3.1.9
   H+ + NADH + trans-Oct-2-enoyl-[acyl-carrier protein] → NAD+ + Octanoyl-ACP (n-C8:0ACP)  (cytosol)
   Genes: ECP02994387_RS16620

107. 3-oxoacyl-[acyl-carrier-protein] synthase (n-C10:0) (3OAS100), EC 2.3.1.41
   H+ + Malonyl-[acyl-carrier protein] + Octanoyl-ACP (n-C8:0ACP) → 3-Oxodecanoyl-[acyl-carrier protein] + acyl carrier protein + CO2  (cytosol)
   Genes: (ECP02994387_RS17675 and ECP02994387_RS17695) or ECP02994387_RS11065

108. 3-oxoacyl-[acyl-carrier-protein] reductase (n-C10:0) (3OAR100), EC 1.1.1.100
   3-Oxodecanoyl-[acyl-carrier protein] + H+ + NADPH ⇌ (R)-3-Hydroxydecanoyl-[acyl-carrier protein] + NADP+  (cytosol)
   Genes: ECP02994387_RS17685

109. 3-hydroxyacyl-[acyl-carrier-protein] dehydratase (n-C10:0) (3HAD100), EC 4.2.1.59
   (R)-3-Hydroxydecanoyl-[acyl-carrier protein] → H2O + trans-Dec-2-enoyl-[acyl-carrier protein]  (cytosol)

110. enoyl-[acyl-carrier-protein] reductase (NADH) (n-C10:0) (EAR100x), EC 1.3.1.9
   H+ + NADH + trans-Dec-2-enoyl-[acyl-carrier protein] → Decanoyl-ACP (n-C10:0ACP) + NAD+  (cytosol)
   Genes: ECP02994387_RS16620

111. 3-oxoacyl-[acyl-carrier-protein] synthase (n-C12:0) (3OAS120), EC 2.3.1.41
   Decanoyl-ACP (n-C10:0ACP) + H+ + Malonyl-[acyl-carrier protein] → 3-Oxododecanoyl-[acyl-carrier protein] + acyl carrier protein + CO2  (cytosol)
   Genes: (ECP02994387_RS17675 and ECP02994387_RS17695) or ECP02994387_RS11065

112. 3-oxoacyl-[acyl-carrier-protein] reductase (n-C12:0) (3OAR120), EC 1.1.1.100
   3-Oxododecanoyl-[acyl-carrier protein] + H+ + NADPH ⇌ (R)-3-Hydroxydodecanoyl-[acyl-carrier protein] + NADP+  (cytosol)
   Genes: ECP02994387_RS17685

113. 3-hydroxyacyl-[acyl-carrier-protein] dehydratase (n-C12:0) (3HAD120), EC 4.2.1.59
   (R)-3-Hydroxydodecanoyl-[acyl-carrier protein] → H2O + trans-Dodec-2-enoyl-[acyl-carrier protein]  (cytosol)

114. enoyl-[acyl-carrier-protein] reductase (NADH) (n-C12:0) (EAR120x), EC 1.3.1.9
   H+ + NADH + trans-Dodec-2-enoyl-[acyl-carrier protein] → Dodecanoyl-ACP (n-C12:0ACP) + NAD+  (cytosol)
   Genes: ECP02994387_RS16620

115. 3-oxoacyl-[acyl-carrier-protein] synthase (n-C14:0) (3OAS140), EC 2.3.1.41
   Dodecanoyl-ACP (n-C12:0ACP) + H+ + Malonyl-[acyl-carrier protein] → 3-Oxotetradecanoyl-[acyl-carrier protein] + acyl carrier protein + CO2  (cytosol)
   Genes: (ECP02994387_RS17675 and ECP02994387_RS17695) or ECP02994387_RS11065

116. 3-oxoacyl-[acyl-carrier-protein] reductase (n-C14:0) (3OAR140), EC 1.1.1.100
   3-Oxotetradecanoyl-[acyl-carrier protein] + H+ + NADPH ⇌ (R)-3-Hydroxytetradecanoyl-[acyl-carrier protein] + NADP+  (cytosol)
   Genes: ECP02994387_RS17685

117. 3-hydroxyacyl-[acyl-carrier-protein] dehydratase (n-C14:0) (3HAD140), EC 4.2.1.59
   (R)-3-Hydroxytetradecanoyl-[acyl-carrier protein] → H2O + trans-Tetradec-2-enoyl-[acyl-carrier protein]  (cytosol)

118. enoyl-[acyl-carrier-protein] reductase (NADH) (n-C14:0) (EAR140x), EC 1.3.1.9
   H+ + NADH + trans-Tetradec-2-enoyl-[acyl-carrier protein] → Myristoyl-ACP (n-C14:0ACP) + NAD+  (cytosol)
   Genes: ECP02994387_RS16620

119. 3-oxoacyl-[acyl-carrier-protein] synthase (n-C16:0) (3OAS160), EC 2.3.1.41
   H+ + Malonyl-[acyl-carrier protein] + Myristoyl-ACP (n-C14:0ACP) → 3-Oxohexadecanoyl-[acyl-carrier protein] + acyl carrier protein + CO2  (cytosol)
   Genes: (ECP02994387_RS17695 and ECP02994387_RS17675) or ECP02994387_RS11065

120. 3-oxoacyl-[acyl-carrier-protein] reductase (n-C16:0) (3OAR160), EC 1.1.1.100
   3-Oxohexadecanoyl-[acyl-carrier protein] + H+ + NADPH ⇌ R-3-hydroxypalmitoyl-[acyl-carrier protein] + NADP+  (cytosol)
   Genes: ECP02994387_RS17685

121. 3-hydroxyacyl-[acyl-carrier-protein] dehydratase (n-C16:0) (3HAD160), EC 4.2.1.59
   R-3-hydroxypalmitoyl-[acyl-carrier protein] → H2O + trans-Hexadec-2-enoyl-[acyl-carrier protein]  (cytosol)

122. enoyl-[acyl-carrier-protein] reductase (NADH) (n-C16:0) (EAR160x), EC 1.3.1.9
   H+ + NADH + trans-Hexadec-2-enoyl-[acyl-carrier protein] → NAD+ + Palmitoyl-ACP (n-C16:0ACP)  (cytosol)
   Genes: ECP02994387_RS16620

123. 3-oxoacyl-[acyl-carrier-protein] synthase (n-C18:0) (3OAS180), EC 2.3.1.41
   H+ + Malonyl-[acyl-carrier protein] + Palmitoyl-ACP (n-C16:0ACP) → 3-Oxooctadecanoyl-[acyl-carrier protein] + acyl carrier protein + CO2  (cytosol)
   Genes: ECP02994387_RS17695 and ECP02994387_RS17675

124. 3-oxoacyl-[acyl-carrier-protein] reductase (n-C18:0) (3OAR180), EC 1.1.1.100
   3-Oxooctadecanoyl-[acyl-carrier protein] + H+ + NADPH ⇌ (R)-3-Hydroxyoctadecanoyl-[acyl-carrier protein] + NADP+  (cytosol)
   Genes: ECP02994387_RS17685

125. 3-hydroxyacyl-[acyl-carrier-protein] dehydratase (n-C18:0) (3HAD180), EC 4.2.1.59
   (R)-3-Hydroxyoctadecanoyl-[acyl-carrier protein] → H2O + trans-octadec-2-enoyl-[acyl-carrier protein]  (cytosol)

126. enoyl-[acyl-carrier-protein] reductase (NADH) (n-C18:0) (EAR180x), EC 1.3.1.9
   H+ + NADH + trans-octadec-2-enoyl-[acyl-carrier protein] → NAD+ + Octadecanoyl-ACP (n-C18:0ACP)  (cytosol)
   Genes: ECP02994387_RS16620